One subsystem of AGORA2 Pseudomonas aeruginosa E2, a genome-scale metabolic model of Pseudomonas aeruginosa E2, version 2.01: 11 reactions and 26 genes.
Reactions are grouped by the subsystem they have in other AGORA2 strains.

1. Alanine Racemase, EC 5.1.1.1
   L-alanine ⇌ D-alanine  (cytoplasm)
   Genes: 1163395.3.5132.peg or 1163395.3.5524.peg
   Rhea 20252; KEGG R00401; MetaNetX MNXR95693

2. D-alanine--D-alanine ligase (EC 6.3.2.4)
   2 D-alanine + ATP → ADP + D-Alanyl-D-alanine + H+ + phosphate  (cytoplasm)
   MetaNetX MNXR614

3. D-Amino acid dehydrogenase, EC 1.4.99.1
   D-alanine + FAD + H2O → FADH2 + Ammonium + Pyruvate  (cytoplasm)
   Genes: WP_003098274.1 or P998_RS28175
   MetaNetX MNXR82105

4. ala-L[c]:3-oxopropanoate aminotransferase, EC 2.6.1.18
   2-methyl-3-oxopropanoate + L-alanine ⇌ (S)-3-aminoisobutyric acid + Pyruvate  (cytoplasm)
   Genes: P998_RS30690 or P998_RS31105 or P998_RS28220 or P998_RS30305
   MetaNetX MNXR6030

5. N-Acetyl-L-Aspartate Amidohydrolase, EC 3.5.1.15
   N-acetyl-L-aspartate(2-) + H2O → Acetate + L-aspartate  (cytoplasm)
   Genes: P998_RS26190
   MetaNetX MNXR101806

6. Argininosuccinate Synthase, EC 6.3.4.5
   L-aspartate + ATP + L-citrulline → AMP + N(omega)-(L-Arginino)succinate + H+ + Diphosphate  (cytoplasm)
   Genes: 1163395.3.1427_23.peg
   Rhea 10935; KEGG R01954; MetaNetX MNXR95949

7. Argininosuccinate Lyase, EC 4.3.2.1
   N(omega)-(L-Arginino)succinate ⇌ L-arginine + Fumarate  (cytoplasm)
   Genes: 1163395.3.1435_25.peg or 1163395.3.2341_25.peg or 1163395.3.5486_26.peg
   Rhea 24023; KEGG R01086; MetaNetX MNXR95948

8. Asparagine Synthase (Glutamine-Hydrolysing), EC 6.3.5.4
   L-aspartate + ATP + L-glutamine + H2O → AMP + L-asparagine + L-glutamate + H+ + Diphosphate  (cytoplasm)
   Genes: 1163395.3.1474_11.peg or 1163395.3.16_11.peg or 1163395.3.17_11.peg or 1163395.3.231_11.peg
   Rhea 12231; KEGG R00578; MetaNetX MNXR96059

9. L-Asparagine Amidohydrolase / Cyanoamino Acid Metabolism / Nitrogen Metabolism Ec:3.5.1.1 Ec:3.5.1.38
   L-asparagine + H2O → L-aspartate + Ammonium  (cytoplasm)
   Genes: 1163395.3.2725_16.peg
   MetaNetX MNXR81754

10. L-aspartase, EC 4.3.1.1
   L-aspartate → Fumarate + Ammonium  (cytoplasm)
   Genes: P998_RS34320 or P998_RS20910 or WP_003096822.1 or WP_003144931.1
   Rhea 16604; KEGG R00490; MetaNetX MNXR96099

11. Aspartate Transaminase, EC 2.6.1.1
   2-Oxoglutarate + L-aspartate ⇌ L-glutamate + Oxaloacetate  (cytoplasm)
   Genes: 1163395.3.2878.peg or 1163395.3.3056.peg or 1163395.3.5687.peg or 1163395.3.772.peg
   Rhea 21827; KEGG R00355; MetaNetX MNXR96079

Subsystem: Alanine and aspartate metabolism